One subsystem of gapfilled_cpd00201_c0 (C-CoMP-STC/GEM-mit1002), a genome-scale metabolic model of an organism or community that the file does not name: 9 reactions and 7 genes.
The model file names no subsystems; reactions are grouped by the subsystem or pathway that their identifiers have in BiGG, VMH, KEGG or MetaCyc, so a group may be only a fragment of its pathway.

1. maltose glucohydrolase, EC 3.2.1.20
   H2O + Maltose → 2 D-Glucose  (cytosol)
   Genes: 2796

2. Amylomaltase (maltotetraose), EC 2.4.1.25, 2.4.1.8, 3.2.1.20
   Maltose + Maltotetraose ⇌ D-Glucose + Maltopentaose  (cytosol)
   Genes: 2317

3. Maltose:phosphate 1-beta-D-glucosyltransferase, EC 2.4.1.8
   Phosphate + Maltose ⇌ D-Glucose + beta-D-Glucose 1-phosphate  (cytosol)
   Genes: 1473

4. Amylomaltase (maltopentaose), EC 2.4.1.25, 2.4.1.8, 3.2.1.20
   Maltose + Maltopentaose ⇌ D-Glucose + Maltohexaose  (cytosol)
   Genes: 2317

5. Amylomaltase (maltotriose), EC 2.4.1.25, 2.4.1.8, 3.2.1.20
   Maltose + Amylotriose ⇌ D-Glucose + Maltotetraose  (cytosol)
   Genes: 2317

6. alpha,alpha-Trehalose glucohydrolase, EC 3.2.1.28
   H2O + TRHL ⇌ 2 D-Glucose  (cytosol)
   Genes: 340

7. beta-D-Glucose 1-phosphate 1,6-phosphomutase, EC 5.4.2.6
   beta-D-Glucose 1-phosphate ⇌ beta-D-Glucose 6-phosphate  (cytosol)

8. sucrose:phosphate alpha-D-glucosyltransferase, EC 2.4.1.7
   Phosphate + Sucrose ⇌ D-Fructose + Glucose-1-phosphate  (cytosol)
   Genes: 2422

9. ATP:alpha-D-glucose-1-phosphate adenylyltransferase, EC 2.7.7.27
   ATP + Glucose-1-phosphate → PPi + ADPglucose  (cytosol)
   Genes: 1597 or 968

Subsystem: Starch and sucrose metabolism